Carbon fixation pathways in prokaryotes - Yersinia pestis Harbin35
KEGG pathway ypj00720
Organism: Yersinia pestis Harbin35 (Prokaryotes > Bacteria > Enterobacteria > Yersinia)
Genes are placed on KEGG's reference pathway by orthology. The organism may not use every step.
Class: Metabolism > Energy metabolism

Carbon fixation is an important pathway for autotrophs living in various environments. Plants and cyanobacteria fix CO2 as organic compounds using solar energy mainly by the reductive pentose phosphate cycle (also called Calvin cycle, Calvin-Benson cycle, or Calvin-Benson-Bassham cycle). There are, at least, five additional carbon fixation pathways known to exist in autotrophic bacteria and archaea, which differ in reducing compounds, energy source, and oxygen sensitivity of enzymes. (i) The reductive citric acid cycle (Arnon-Buchanan cycle) is found in microaerophiles and anaerobes, such as green sulfur bacteria. In one complete turn of this cycle, four molecules of CO2 are fixed by the enzymes that are sensitive to oxygen, resulting in the production of one molecule of oxaloacetate, which is itself an intermediate of the cycle. (ii) The reductive acetyl-CoA pathway (Wood-Ljungdahl pathway) is found in strictly anaerobic bacteria and archaea (Proteobacteria, Planctomycetes, Spirochaetes, and Euryarchaeota), some of which are methane-forming. A bifunctional enzyme, carbon monoxide dehydrogenase/acetyl-CoA synthase, catalyzes the reactions from CO2 to CO and from CO2 to a methyl group, and then to generate acetyl-CoA. (iii) The 3-hydroxypropionate bicycle is found in some green non-sulphur bacteria of the family Chloroflexaceae. In one complete turn of this bicycle, three molecules of bicarbonate are converted into one molecule of pyruvate. In addition, this bicycle provides the secondary benefit of useful intermediates for biosynthesis: acetyl-CoA, glyoxylate, and succinyl-CoA. (iv) The hydroxypropionate-hydroxybutyrate cycle is found in aerobic Crenarchaeota, Acidianus, Metallosphaera, and Sulfolobales. Some of the intermediates and the carboxylation reactions are the same as in the 3-hydroxypropionate bicycle. One complete turn of this cycle generates two molecules of acetyl-CoA, one of which is reutilized in the the cycle and the other is removed for cell material biosynthesis. (v) The dicarboxylate-hydroxybutyrate cycle was named after its intermediates: succinate (a kind of dicarboxylate) and hydroxybutyrate. This cycle has been found only in Ignicoccus hospitals, a strictly anaerobic hyperthermophilic archaea. Recent genome study suggests that this cycle may exist in Desulfurococcales (to which Ignicoccus belongs) and Thermoproteales (a taxon close to the origin of archaea). The first half of the cycle, from acetyl-CoA to succinate-CoA, corresponds to the reductive citric acid cycle and the latter half of the cycle, from succinate-CoA to two molecules of acetyl-CoA, corresponds to the hydroxypropionate-hydroxybutyrate cycle.

## Phosphate acetyltransferase-acetate kinase pathway, acetyl-CoA => acetate (module M00579, complete in this genome)
1) Acetyl-CoA <=> Acetyl phosphate. Acetyl-CoA + Orthophosphate <=> CoA + Acetyl phosphate (R00230, EC 2.3.1.8). Catalysed by phosphate acetyltransferase: pta (CH55_46).
2) Acetyl phosphate <=> Acetate. ATP + Acetate <=> ADP + Acetyl phosphate (R00315, EC 2.7.2.1). Catalysed by acetate kinase: ackA (CH55_47).

## Reductive citrate cycle (Arnon-Buchanan cycle) (module M00173, partly present)
1) Acetyl-CoA => Pyruvate. 2 Reduced ferredoxin + Acetyl-CoA + CO2 + 2 H+ <=> 2 Oxidized ferredoxin + Pyruvate + CoA (R01196, EC 1.2.7.1). Catalysed by pyruvate-ferredoxin/flavodoxin oxidoreductase: nifJ (CH55_410). Alternatively: Pyruvate + CoA + Oxidized flavodoxin <=> Acetyl-CoA + CO2 + Reduced flavodoxin (R10866, EC 1.2.8.1). Catalysed by pyruvate-ferredoxin/flavodoxin oxidoreductase: nifJ.
2) Pyruvate => Phosphoenolpyruvate. ATP + Pyruvate + H2O <=> AMP + Phosphoenolpyruvate + Orthophosphate (R00199, EC 2.7.9.2). Catalysed by pyruvate, water dikinase: CH55_484, CH55_485.
3) Phosphoenolpyruvate => Oxaloacetate. Orthophosphate + Oxaloacetate <=> H2O + Phosphoenolpyruvate + CO2 (R00345, EC 4.1.1.31). Catalysed by phosphoenolpyruvate carboxylase: CH55_3076.
4) Oxaloacetate => (S)-Malate. (S)-Malate + NAD+ <=> Oxaloacetate + NADH + H+ (R00342, EC 1.1.1.37). Catalysed by malate dehydrogenase: mdh (CH55_3352).
5) (S)-Malate <=> Fumarate. (S)-Malate <=> Fumarate + H2O (R01082, EC 4.2.1.2). Catalysed by fumarate hydratase, class I: fumA (CH55_1915); fumarate hydratase, class II: fumC (CH55_354).
6) Fumarate <=> Succinate. Quinone + Succinate <=> Hydroquinone + Fumarate (R02164, EC 1.3.5.1). Catalysed by succinate dehydrogenase flavoprotein subunit: sdhA (CH55_3868); succinate dehydrogenase iron-sulfur subunit: sdhB (CH55_3869); succinate dehydrogenase cytochrome b subunit: sdhC (CH55_3866); succinate dehydrogenase membrane anchor subunit: sdhD (CH55_3867); succinate dehydrogenase flavoprotein subunit: frdA (CH55_3405); succinate dehydrogenase iron-sulfur subunit: frdB (CH55_3406); succinate dehydrogenase subunit C: frdC (CH55_3407); succinate dehydrogenase subunit D: frdD (CH55_3408).
7) Succinate => Succinyl-CoA. ATP + Succinate + CoA <=> ADP + Orthophosphate + Succinyl-CoA (R00405, EC 6.2.1.5). Catalysed by succinyl-CoA synthetase alpha subunit: sucD (CH55_3873); succinyl-CoA synthetase beta subunit: sucC (CH55_3872).
8) Succinyl-CoA => 2-Oxoglutarate. Reaction R01197. No gene is listed for this step.
9) 2-Oxoglutarate => Isocitrate. Isocitrate + NADP+ <=> 2-Oxoglutarate + CO2 + NADPH + H+ (R00267, EC 1.1.1.42). Catalysed by isocitrate dehydrogenase: icd (CH55_216).
10) Isocitrate => cis-Aconitate. Isocitrate <=> cis-Aconitate + H2O (R01900, EC 4.2.1.3). Catalysed by aconitate hydratase 2 / 2-methylisocitrate dehydratase: acnB (CH55_1996); aconitate hydratase A / 2-methylisocitrate dehydratase: acnA (CH55_312).
11) cis-Aconitate => Citrate. Citrate <=> cis-Aconitate + H2O (R01325, EC 4.2.1.3). Catalysed by aconitate hydratase 2 / 2-methylisocitrate dehydratase: acnB; aconitate hydratase A / 2-methylisocitrate dehydratase: acnA.
12) Citrate => (3S)-Citryl-CoA. Reaction R01322. No gene is listed for this step.
13) (3S)-Citryl-CoA => Oxaloacetate + Acetyl-CoA. Reaction R00354. No gene is listed for this step.

## Further reactions
Acetyl-CoA => Malonyl-CoA. ATP + Acetyl-CoA + HCO3- <=> ADP + Orthophosphate + Malonyl-CoA (R00742, EC 6.4.1.2). Catalysed by acetyl-CoA carboxylase, biotin carboxylase subunit: accC (CH55_2543); acetyl-CoA carboxylase carboxyl transferase subunit alpha: accA (CH55_3810); acetyl-CoA carboxylase carboxyl transferase subunit beta: accD (CH55_27); acetyl-CoA carboxylase biotin carboxyl carrier protein: accB (CH55_2542).
CO2 => Formate. CO2 + Hydrogen <=> Formate (R12754, EC 1.17.98.5). Catalysed by formate dehydrogenase (hydrogenase) / hydrogen-dependent carbon dioxide reductase: CH55_3420.
10-Formyltetrahydrofolate => 5,10-Methenyltetrahydrofolate. 5,10-Methenyltetrahydrofolate + H2O <=> 10-Formyltetrahydrofolate + H+ (R01655, EC 3.5.4.9). Catalysed by methylenetetrahydrofolate dehydrogenase (NADP+) / methenyltetrahydrofolate cyclohydrolase: folD (CH55_1646).
5,10-Methenyltetrahydrofolate => 5,10-Methylenetetrahydrofolate. 5,10-Methylenetetrahydrofolate + NADP+ <=> 5,10-Methenyltetrahydrofolate + NADPH (R01220, EC 1.5.1.5). Catalysed by methylenetetrahydrofolate dehydrogenase (NADP+) / methenyltetrahydrofolate cyclohydrolase: folD.
5,10-Methylenetetrahydrofolate => 5-Methyltetrahydrofolate. 5-Methyltetrahydrofolate + NAD+ <=> 5,10-Methylenetetrahydrofolate + NADH + H+ (R07168, EC 1.5.1.54). Catalysed by methylenetetrahydrofolate reductase (NADH): metF (CH55_3073), CH55_3473.
Acetate => Acetyl-CoA. ATP + Acetate + CoA <=> AMP + Diphosphate + Acetyl-CoA (R00235, EC 6.2.1.1). Catalysed by acetyl-CoA synthetase: acs (CH55_3510).

## Modules complete in this genome
Phosphate acetyltransferase-acetate kinase pathway, acetyl-CoA => acetate (M00579)
